One subsystem of bin30.mdl (vicru93/Community-scale-metabolic-modelling-in-AD), a genome-scale metabolic model of an organism or community that the file does not name: 9 reactions and 7 genes.
The model file names no subsystems; reactions are grouped by the subsystem or pathway that their identifiers have in BiGG, VMH, KEGG or MetaCyc, so a group may be only a fragment of its pathway.

1. D-ribulose 5-phosphate formate-lyase (L-3,4-dihydroxybutan-2-one 4-phosphate-forming), EC 4.1.99.12
   D-Ribulose5-phosphate → Formate + H+ + 3-4-dihydroxy-2-butanone4-phosphate  (cytosol)
   Genes: bin30.fa_assembly.RAST.CDS.1235

2. 5-amino-6-(D-ribitylamino)uracil butanedionetransferase, EC 2.5.1.78
   4--1-D-Ribitylamino-5-aminouracil + 3-4-dihydroxy-2-butanone4-phosphate → 2 H2O + Phosphate + H+ + 6-7-Dimethyl-8--1-D-ribityllumazine  (cytosol)
   Genes: bin30.fa_assembly.RAST.CDS.1234_mRNA and bin30.fa_assembly.RAST.CDS.1234

3. 6,7-Dimethyl-8-(1-D-ribityl)lumazine:6,7-dimethyl-8-(1-D-ribityl)lumazine 2,3-butanediyltransferase, EC 2.5.1.9
   H+ + 2 6-7-Dimethyl-8--1-D-ribityllumazine → Riboflavin + 4--1-D-Ribitylamino-5-aminouracil  (cytosol)
   Genes: bin30.fa_assembly.RAST.CDS.1236_mRNA and bin30.fa_assembly.RAST.CDS.1236

4. ATP:riboflavin 5'-phosphotransferase, EC 2.7.1.26
   ATP + Riboflavin ⇌ ADP + FMN + H+  (cytosol)
   Genes: bin30.fa_assembly.RAST.CDS.1966

5. ATP:FMN adenylyltransferase, EC 2.7.7.2
   ATP + FMN → PPi + FAD  (cytosol)
   Genes: bin30.fa_assembly.RAST.CDS.1966

6. GTP 7,8-8,9-dihydrolase (diphosphate-forming), EC 3.5.4.25
   3 H2O + GTP → PPi + Formate + 3 H+ + 2,5-Diamino-6-(5'-phosphoribosylamino)-4-pyrimidineone  (cytosol)
   Genes: bin30.fa_assembly.RAST.CDS.1235

7. 2,5-Diamino-6-hydroxy-4-(5-phosphoribosylamino)-pyrimidine 2-aminohydrolase, EC 3.5.4.26
   H2O + H+ + 2,5-Diamino-6-(5'-phosphoribosylamino)-4-pyrimidineone → NH3 + 5-Amino-6--5-phosphoribosylaminouracil  (cytosol)
   Genes: bin30.fa_assembly.RAST.CDS.1237

8. 5-amino-6-(5-phosphoribitylamino)uracil:NADP+ 1'-oxidoreductase, EC 1.1.1.193
   NADP + 5-Amino-6--5-phosphoribitylaminouracil ⇌ NADPH + H+ + 5-Amino-6--5-phosphoribosylaminouracil  (cytosol)
   Genes: bin30.fa_assembly.RAST.CDS.1237

9. 2,5-diamino-6-ribitylamino-4(3H)-pyrimidinone 5'-phosphate deaminase, EC 3.5.4.-
   H2O + H+ + 2,5-diamino-6-ribitylamino-4(3H)-pyrimidinone 5'-phosphate → NH3 + 5-Amino-6--5-phosphoribitylaminouracil  (cytosol)
   Genes: bin30.fa_assembly.RAST.CDS.1237

Genes: bin30.fa_assembly.RAST.CDS.1235, bin30.fa_assembly.RAST.CDS.1966, bin30.fa_assembly.RAST.CDS.1234_mRNA, bin30.fa_assembly.RAST.CDS.1234, bin30.fa_assembly.RAST.CDS.1236_mRNA, bin30.fa_assembly.RAST.CDS.1236, bin30.fa_assembly.RAST.CDS.1237

Subsystem: Riboflavin metabolism